Purine metabolism in Mycoplasmoides pneumoniae M129
Subsystem of 272634.6 (emmamglass/PATHGENN), a genome-scale metabolic model of Mycoplasmoides pneumoniae M129. It holds 49 reactions and 33 genes.
The model file names no subsystems; reactions are grouped by the subsystem or pathway that their identifiers have in BiGG, VMH, KEGG or MetaCyc, so a group may be only a fragment of its pathway.
Identifiers like mpn:MPN191 are KEGG genes, often of other species, which seem to stand in for this genome's matching genes.

1. AMP polynucleotidylexotransferase (rxn38266_c), EC 2.7.7.19, 2.7.7.48, 2.7.7.6
   PPi => ATP  (cytosol)
   Genes: mpn:MPN191 or mpn:MPN516 or mpn:MPN024 or mfv:Mfer_0442 or mpn:MPN515

2. Gtp:Rna Guanylyltransferase (Dna-Directed) (rxn05846_c), EC 2.7.7.48, 2.7.7.6
   PPi => GTP  (cytosol)
   Genes: mpn:MPN191 or mpn:MPN516 or mpn:MPN024 or mfv:Mfer_0442 or mpn:MPN515

3. 2'-Deoxyguanosine 5'-diphosphate:oxidized-thioredoxin (rxn30429_c), EC 1.17.4.1
   GDP + trdrd <=> dGDP + H2O + trdox  (cytosol)
   Genes: mpn:MPN324 or mpn:MPN322 or pzi:CWO85_01355

4. dATP:pyruvate O2-phosphotransferase (rxn35430_c), EC 2.7.1.40
   Phosphoenolpyruvate + H+ + dGDP <=> Pyruvate + dGTP  (cytosol)
   Genes: mpn:MPN303

5. GTP:pyruvate 2-O-phosphotransferase (rxn35442_c), EC 2.7.1.40
   Phosphoenolpyruvate + GDP + H+ <=> Pyruvate + GTP  (cytosol)
   Genes: mpn:MPN303

6. dATP:pyruvate 2-O-phosphotransferase (rxn35439_c), EC 2.7.1.40
   Phosphoenolpyruvate + H+ + dADP <=> Pyruvate + dATP  (cytosol)
   Genes: mpn:MPN303

7. Dgmp Phosphotransferase (rxn32939_c), EC 2.7.4.12, 2.7.4.8
   ATP + H+ + dGMP <=> ADP + dGDP  (cytosol)
   Genes: mpj:MPNE_0278

8. 2'-Deoxyadenosine 5'-diphosphate:oxidized-thioredoxin (rxn30428_c), EC 1.17.4.1
   ADP + trdrd <=> dADP + H2O + trdox  (cytosol)
   Genes: mpn:MPN324 or mpn:MPN322 or pzi:CWO85_01355

9. Atp:Damp Phosphotransferase (rxn32473_c), EC 2.7.4.11, 2.7.4.3
   ATP + H+ + dAMP <=> ADP + dADP  (cytosol)
   Genes: mpm:MPNA1850

10. Diphosphate 5-Phospho-Alpha-D-Ribosyltransferase (rxn32386_c), EC 2.4.2.22, 2.4.2.7, 2.4.2.8
   Guanine + PRPP => GMP + PPi + H+  (cytosol)
   Genes: mpn:MPN672 or syf:Synpcc7942_2454 or mpn:MPN395

11. 5'-AMP nucleotidase (rxn30908_c), EC 3.1.3.5
   H2O + GMP <=> Phosphate + Guanosine  (cytosol)
   Genes: upr:UP3_c0081

12. Guanylate Kinase (rxn32176_c), EC 2.7.4.8
   ATP + H+ + GMP <=> ADP + GDP  (cytosol)
   Genes: mpj:MPNE_0278

13. Xmp:Pyrophosphate Phosphoribosyltransferase (rxn33365_c), EC 2.4.2.22, 2.4.2.8
   XAN + PRPP => XMP + PPi + H+  (cytosol)
   Genes: mpn:MPN672

14. Xanthosine 5'-Phosphate Phosphohydrolase (rxn33762_c), EC 3.1.3.5
   H2O + XMP => Phosphate + Xanthosine  (cytosol)
   Genes: upr:UP3_c0081

15. APS:ATP adenylyltransferase (rxn35431_c), EC 2.7.7.53
   APS + ATP => Sulfate + AppppA + H+  (cytosol)
   Genes: marm:YQ22_15820

16. ADP:ATP adenylyltransferase (rxn35428_c), EC 2.7.7.53
   ATP + ADP => Phosphate + H+ + AppppA  (cytosol)
   Genes: marm:YQ22_15820

17. Deoxyguanosine:orthophosphate ribosyltransferase (rxn01446_c), EC 2.4.2.1, 2.4.2.4
   deoxyribose-1-phosphate + Guanine => Deoxyguanosine + Phosphate  (cytosol)
   Genes: mpn:MPN062

18. Sulfate Adenylyltransferase (rxn33490_c), EC 2.7.7.4
   PPi + APS => ATP + Sulfate  (cytosol)
   Genes: alus:STSP2_01044 or noa:BKM31_10935 or ppse:BN5_3491 or bsym:CIT39_26695

19. Adenylylsulfate Kinase (rxn27688_c), EC 2.7.1.25
   ATP + APS <=> 3-phosphoadenylylsulfate + ADP + H+  (cytosol)
   Genes: alus:STSP2_01044 or noa:BKM31_10935 or ppse:BN5_3491 or bsym:CIT39_26695

20. 1-(5'-Phosphoribosyl)-5-Amino-4-Imidazolecarboxamide:Pyrophosphate Phosphoribosyltransferase (rxn03039_c), EC 2.4.2.7
   5-Amino-4-imidazolecarboxyamide + PRPP => AICAR + PPi + H+  (cytosol)
   Genes: syf:Synpcc7942_2454 or mpn:MPN395

21. 10-Formyltetrahydrofolate:5'-Phosphoribosyl-5-Amino-4-Imidazolecarboxamide Formyltransferase (rxn03137_c), EC 2.1.2.3
   10-Formyltetrahydrofolate + AICAR <=> FAICAR + Tetrahydrofolate  (cytosol)

22. IMP 1,2-hydrolase (decyclizing) (rxn30710_c), EC 2.1.2.3, 3.5.4.10
   FAICAR => H2O + IMP  (cytosol)

23. 5'-AMP nucleotidase (rxn30907_c), EC 3.1.3.5, 3.1.3.99
   H2O + IMP <=> Phosphate + Inosine  (cytosol)
   Genes: upr:UP3_c0081

24. 5'-Inosinate phosphoribohydrolase (rxn00833_c), EC 3.2.2.12
   H2O + IMP <=> HYXN + ribose-5-phosphate  (cytosol)

25. Hypoxanthine Phosphoribosyltransferase (rxn32969_c), EC 2.4.2.8
   HYXN + PRPP => IMP + PPi + H+  (cytosol)
   Genes: mpn:MPN672

26. Inosine:Phosphate Alpha-D-Ribosyltransferase (rxn01358_c), EC 2.4.2.1, 2.4.2.15
   HYXN + Ribose 1-phosphate => Inosine + Phosphate  (cytosol)
   Genes: mpn:MPN062

27. Deoxyinosine:orthophosphate ribosyltransferase (rxn01985_c), EC 2.4.2.1, 2.4.2.4
   HYXN + deoxyribose-1-phosphate => Deoxyinosine + Phosphate  (cytosol)
   Genes: mpn:MPN062

28. Adenine aminohydrolase (rxn00926_c), EC 3.5.4.2
   H2O + H+ + Adenine <=> NH3 + HYXN  (cytosol)

29. 3.6.4.9-RXN (rxn38233_c), EC 3.6.1.15, 3.6.1.3, 3.6.1.5
   H2O + ATP => ADP + Phosphate + H+  (cytosol)
   Genes: mic:Mic7113_6274

30. Deoxyadenosine 5'-Triphosphate:Dna Deoxynucleotidyltransferase (Dna-Directed) (rxn05816_c), EC 2.7.7.7
   PPi => dATP  (cytosol)
   Genes: mpn:MPN001 or mpj:MPNE_0523 or mpn:MPN378 or mpn:MPN618 or mpn:MPN007 or mpn:MPN379 or mpn:MPN034 or cts:Ctha_0031

31. Deoxyguanosine 5'-Triphosphate:Dna Deoxynucleotidyltransferase (Dna-Directed) (rxn05817_c), EC 2.7.7.7
   PPi => dGTP  (cytosol)
   Genes: mpn:MPN001 or mpj:MPNE_0523 or mpn:MPN378 or mpn:MPN618 or mpn:MPN007 or mpn:MPN379 or mpn:MPN034 or cts:Ctha_0031

32. 2',3'-Cyclic GMP 3'-nucleotidohydrolase (rxn19339_c), EC 3.1.4.16
   2',3'-Cyclic GMP + H2O <=> Gp + H+  (cytosol)
   Genes: upr:UP3_c0081

33. 3'-nucleotidase (GMP) (rxn17765_c), EC 3.1.3.6
   H2O + Gp => Phosphate + Guanosine  (cytosol)
   Genes: upr:UP3_c0081

34. 2',3'-Cyclic AMP 3'-nucleotidohydrolase (rxn19338_c), EC 3.1.4.16
   2',3'-Cyclic AMP + H2O <=> 3'-AMP + H+  (cytosol)
   Genes: upr:UP3_c0081

35. 3'-Adenosine monophosphate phosphohydrolase (rxn17763_c), EC 3.1.3.6
   H2O + 3'-AMP => Phosphate + Adenosine  (cytosol)
   Genes: upr:UP3_c0081

36. Purine Nucleoside Phosphorylase (rxn30188_c), EC 2.4.2.1
   Adenosine + Phosphate <=> Adenine + Ribose 1-phosphate  (cytosol)
   Genes: mpn:MPN062

37. ADENPRIBOSYLTRAN-RXN (rxn38024_c), EC 2.4.2.7, 2.4.2.8
   Adenine + PRPP => PPi + AMP + H+  (cytosol)
   Genes: mpn:MPN672 or syf:Synpcc7942_2454 or mpn:MPN395

38. Deoxyadenosine:orthophosphate ribosyltransferase (rxn01859_c), EC 2.4.2.1
   Adenine + deoxyribose-1-phosphate => Deoxyadenosine + Phosphate  (cytosol)
   Genes: mpn:MPN062

39. ATP:deoxyadenosine 5'-phosphotransferase (rxn01508_c), EC 2.7.1.76
   ATP + Deoxyadenosine <=> dAMP + ADP + H+  (cytosol)
   Genes: mpm:MPNA3860

40. 2'-Deoxyadenosine 5'-monophosphate phosphohydrolase (rxn33474_c), EC 3.1.3.5
   H2O + dAMP => Phosphate + Deoxyadenosine  (cytosol)
   Genes: upr:UP3_c0081

41. Xanthosine:Orthophosphate Ribosyltransferase (rxn33382_c), EC 2.4.2.-, 2.4.2.1
   XAN + Ribose 1-phosphate => Xanthosine + Phosphate  (cytosol)
   Genes: mpn:MPN062

42. Purine Nucleoside Phosphorylase (rxn30189_c), EC 2.4.2.1, 2.4.2.15
   Guanine + Ribose 1-phosphate => Guanosine + Phosphate  (cytosol)
   Genes: mpn:MPN062

43. ADENOSINE-KINASE-RXN (rxn38020_c), EC 2.7.1.20, 2.7.1.74
   ATP + Adenosine => ADP + AMP + H+  (cytosol)
   Genes: mpm:MPNA3860

44. 5'-Nucleotidase (rxn31973_c), EC 3.1.3.5
   H2O + AMP => Phosphate + Adenosine  (cytosol)
   Genes: upr:UP3_c0081

45. 2'-Deoxyguanosine 5'-monophosphate phosphohydrolase (rxn32378_c), EC 3.1.3.5
   dGMP + H2O => Phosphate + Deoxyguanosine  (cytosol)
   Genes: upr:UP3_c0081

46. Adenylokinase (rxn27685_c), EC 2.7.4.3
   ATP + AMP + H+ <=> 2 ADP  (cytosol)
   Genes: mpm:MPNA1850

47. ATP:carbamate phosphotransferase (rxn37674_c), EC 2.7.2.2
   ADP + 2 H+ + Carbamoylphosphate => ATP + CO2 + NH3  (cytosol)
   Genes: mpn:MPN307

48. Guanosine-3',5'-bis(diphosphate) 3'-pyrophosphohydrolase (rxn33062_c), EC 3.1.7.2
   Guanosine 3',5'-bis(diphosphate) + H2O => PPi + GDP  (cytosol)
   Genes: mpn:MPN397

49. Gtp Diphosphokinase (rxn33193_c), EC 2.7.6.5
   ATP + GTP <=> Guanosine 5'-triphosphate,3'-diphosphate + AMP + 2 H+  (cytosol)
   Genes: mpn:MPN397

Genes: mpn:MPN191, mpn:MPN516, mpn:MPN024, mfv:Mfer_0442, mpn:MPN515, mpn:MPN324, mpn:MPN322, pzi:CWO85_01355, mpn:MPN672, syf:Synpcc7942_2454, mpn:MPN395, marm:YQ22_15820, mpn:MPN062, alus:STSP2_01044, noa:BKM31_10935, ppse:BN5_3491, bsym:CIT39_26695, mpm:MPNA3860, mic:Mic7113_6274, mpn:MPN001, mpj:MPNE_0523, mpn:MPN378, mpn:MPN618, mpn:MPN007, mpn:MPN379, mpn:MPN034, cts:Ctha_0031, upr:UP3_c0081, mpn:MPN303, mpm:MPNA1850, mpn:MPN307, mpj:MPNE_0278, mpn:MPN397